A KEGG organism pathway
Organism: Aeromonas sanarellii (Prokaryotes > Bacteria > other Gammaproteobacteria > Aeromonas)
Projected from a reference pathway through KEGG orthologs, so not all of it need apply to this organism.

Reaction sequence 1
Step 1: ADP => dADP. dADP + Thioredoxin disulfide + H2O <=> Thioredoxin + ADP (R02017, EC 1.17.4.1). Catalysed by ribonucleoside-diphosphate reductase alpha chain: nrdA (KXJ75_12515), KXJ75_19620; ribonucleoside-diphosphate reductase beta chain: nrdB (KXJ75_12520).
Step 2: dADP <=> dATP. ATP + dADP <=> ADP + dATP (R01137, EC 2.7.4.6). Catalysed by nucleoside-diphosphate kinase: ndk (KXJ75_13995).
Step 3: New starting compound: GDP => dGDP. dGDP + Thioredoxin disulfide + H2O <=> GDP + Thioredoxin (R02019, EC 1.17.4.1). Catalysed by ribonucleoside-diphosphate reductase alpha chain: nrdA, KXJ75_19620; ribonucleoside-diphosphate reductase beta chain: nrdB.
Step 4: dGDP <=> dGTP. ATP + dGDP <=> ADP + dGTP (R01857, EC 2.7.4.6). Catalysed by nucleoside-diphosphate kinase: ndk.
Step 5: New starting compound: CDP => dCDP. dCDP + Thioredoxin disulfide + H2O <=> Thioredoxin + CDP (R02024, EC 1.17.4.1). Catalysed by ribonucleoside-diphosphate reductase alpha chain: nrdA, KXJ75_19620; ribonucleoside-diphosphate reductase beta chain: nrdB.
Step 6: dCDP <=> dCTP. ATP + dCDP <=> ADP + dCTP (R02326, EC 2.7.4.6). Catalysed by nucleoside-diphosphate kinase: ndk.
Step 7: New starting compound: UDP <=> dUDP. dUDP + Thioredoxin disulfide + H2O <=> Thioredoxin + UDP (R02018, EC 1.17.4.1). Catalysed by ribonucleoside-diphosphate reductase alpha chain: nrdA, KXJ75_19620; ribonucleoside-diphosphate reductase beta chain: nrdB.
Step 8: dUDP <=> dUTP. ATP + dUDP <=> ADP + dUTP (R02331, EC 2.7.4.6). Catalysed by nucleoside-diphosphate kinase: ndk.

Reaction sequence 2
Step 1: UDP <=> dUDP. Reaction R02018 (nrdA, KXJ75_19620, nrdB), as in step 7 of reaction sequence 1.
Step 2: dUDP <=> dUTP. Reaction R02331 (ndk), as in step 8 of reaction sequence 1.
Step 3: dUTP => dUMP. dUTP + H2O <=> dUMP + Diphosphate (R02100, EC 3.6.1.23). Catalysed by dUTP diphosphatase: dut (KXJ75_23820).
Step 4: dUMP => dTMP. dUMP + 5,10-Methylenetetrahydrofolate <=> Dihydrofolate + dTMP (R02101, EC 2.1.1.45). Catalysed by thymidylate synthase: KXJ75_20830.
Step 5: dTMP => dTDP. ATP + dTMP <=> ADP + dTDP (R02094, EC 2.7.4.9). Catalysed by dTMP kinase: tmk (KXJ75_11970).
Step 6: dTDP <=> dTTP. ATP + dTDP <=> ADP + dTTP (R02093, EC 2.7.4.6). Catalysed by nucleoside-diphosphate kinase: ndk.

Reaction sequence 3
Step 1: IMP => Xanthosine 5'-phosphate. IMP + NAD+ + H2O <=> Xanthosine 5'-phosphate + NADH + H+ (R01130, EC 1.1.1.205). Catalysed by IMP dehydrogenase: guaB (KXJ75_10515).
Step 2: Xanthosine 5'-phosphate => GMP. ATP + Xanthosine 5'-phosphate + Ammonia <=> AMP + Diphosphate + GMP (R01230, EC 6.3.5.2). Catalysed by GMP synthase (glutamine-hydrolysing): guaA (KXJ75_10520). Alternatively: ATP + Xanthosine 5'-phosphate + L-Glutamine + H2O <=> AMP + Diphosphate + GMP + L-Glutamate (R01231, EC 6.3.5.2). Catalysed by GMP synthase (glutamine-hydrolysing): guaA.
Step 3: GMP <=> GDP. ATP + GMP <=> ADP + GDP (R00332, EC 2.7.4.8). Catalysed by guanylate kinase: gmk (KXJ75_00165).
Step 4: GDP <=> GTP. ATP + GDP <=> ADP + GTP (R00330, EC 2.7.4.6). Catalysed by nucleoside-diphosphate kinase: ndk.

Reaction sequence 4
Step 1: UMP <=> UDP. ATP + UMP <=> ADP + UDP (R00158, EC 2.7.4.22). Catalysed by uridylate kinase: pyrH (KXJ75_17780).
Step 2: UDP <=> UTP. ATP + UDP <=> ADP + UTP (R00156, EC 2.7.4.6). Catalysed by nucleoside-diphosphate kinase: ndk.
Step 3: UTP => CTP. ATP + UTP + Ammonia <=> ADP + Orthophosphate + CTP (R00571, EC 6.3.4.2). Catalysed by CTP synthase: pyrG (KXJ75_03620). Alternatively: ATP + UTP + L-Glutamine + H2O <=> ADP + Orthophosphate + CTP + L-Glutamate (R00573, EC 6.3.4.2). Catalysed by CTP synthase: pyrG.
Step 4: CTP <=> CDP. ATP + CDP <=> ADP + CTP (R00570, EC 2.7.4.6). Catalysed by nucleoside-diphosphate kinase: ndk.

Reaction sequence 5
Step 1: IMP => N6-(1,2-Dicarboxyethyl)-AMP. GTP + IMP + L-Aspartate <=> GDP + Orthophosphate + N6-(1,2-Dicarboxyethyl)-AMP (R01135, EC 6.3.4.4). Catalysed by adenylosuccinate synthase: KXJ75_06670.
Step 2: N6-(1,2-Dicarboxyethyl)-AMP => AMP. N6-(1,2-Dicarboxyethyl)-AMP <=> Fumarate + AMP (R01083, EC 4.3.2.2). Catalysed by adenylosuccinate lyase: purB (KXJ75_16665).
Step 3: AMP <=> ADP. ATP + AMP <=> 2 ADP (R00127, EC 2.7.4.3). Catalysed by adenylate kinase: adk (KXJ75_09710).
Step 4: ADP <=> ATP. ATP + NDP <=> ADP + Nucleoside triphosphate (R00331, EC 2.7.4.6). Catalysed by nucleoside-diphosphate kinase: ndk.

Reaction sequence 6 (genes listed for only part of it)
Step 1: AMP => IMP. Reaction R00181. No gene is listed for this step.
Step 2: IMP => Inosine. IMP + H2O <=> Inosine + Orthophosphate (R01126, EC 3.1.3.5, 3.1.3.-). Catalysed by 5'-nucleotidase: KXJ75_10100; 5'-nucleotidase: KXJ75_14425; 5'/3'-nucleotidase: surE (KXJ75_03650); 5'-nucleotidase / UDP-sugar diphosphatase: ushA (KXJ75_18980); GMP/IMP 5'-nucleotidase: yrfG (KXJ75_03200).
Step 3: From the substrate of step 1: AMP => Adenosine. AMP + H2O <=> Adenosine + Orthophosphate (R00183, EC 3.1.3.5). Catalysed by 5'-nucleotidase: KXJ75_10100; 5'-nucleotidase: KXJ75_14425; 5'/3'-nucleotidase: surE; 5'-nucleotidase / UDP-sugar diphosphatase: ushA.
Step 4: Adenosine => Inosine. Adenosine + H2O <=> Inosine + Ammonia (R01560, EC 3.5.4.4). Catalysed by adenosine deaminase: add (KXJ75_01140); purine-nucleoside/S-methyl-5'-thioadenosine phosphorylase / adenosine deaminase: pgeF (KXJ75_22950).
Step 5: Inosine <=> Hypoxanthine. Inosine + Orthophosphate <=> Hypoxanthine + alpha-D-Ribose 1-phosphate (R01863, EC 2.4.2.1). Catalysed by purine-nucleoside phosphorylase: xapA (KXJ75_12650); purine-nucleoside phosphorylase: deoD (KXJ75_21195); purine-nucleoside/S-methyl-5'-thioadenosine phosphorylase / adenosine deaminase: pgeF; purine/pyrimidine-nucleoside phosphorylase: KXJ75_11440.
Step 6: Hypoxanthine => Xanthine. Reaction R01768 or R01769. No gene is listed for this step.
Step 7: Xanthine => Urate. Reaction R02103 or R02107. No gene is listed for this step.

Reaction sequence 7 (genes listed for only part of it)
Step 1: GMP => Guanosine. GMP + H2O <=> Guanosine + Orthophosphate (R01227, EC 3.1.3.5, 3.1.3.-). Catalysed by 5'-nucleotidase: KXJ75_10100; 5'-nucleotidase: KXJ75_14425; 5'/3'-nucleotidase: surE; 5'-nucleotidase / UDP-sugar diphosphatase: ushA; GMP/IMP 5'-nucleotidase: yrfG.
Step 2: Guanosine <=> Guanine. Guanosine + Orthophosphate <=> Guanine + alpha-D-Ribose 1-phosphate (R02147, EC 2.4.2.1). Catalysed by purine-nucleoside phosphorylase: xapA; purine-nucleoside phosphorylase: deoD; purine-nucleoside/S-methyl-5'-thioadenosine phosphorylase / adenosine deaminase: pgeF; purine/pyrimidine-nucleoside phosphorylase: KXJ75_11440.
Step 3: Guanine => Xanthine. Guanine + H2O <=> Xanthine + Ammonia (R01676, EC 3.5.4.3). Catalysed by guanine deaminase: KXJ75_08665.
Step 4: Xanthine => Urate. Reaction R02103 or R02107. No gene is listed for this step.

Further reactions
AMP => Adenine. AMP + H2O <=> Adenine + D-Ribose 5-phosphate (R00182, EC 3.2.2.4). Catalysed by pyrimidine/purine-5'-nucleotide nucleosidase: ppnN (KXJ75_17895).
Adenine <=> AMP. AMP + Diphosphate <=> Adenine + 5-Phospho-alpha-D-ribose 1-diphosphate (R00190, EC 2.4.2.7). Catalysed by adenine phosphoribosyltransferase: apt (KXJ75_11740).
Adenine => Hypoxanthine. Adenine + H2O <=> Hypoxanthine + Ammonia (R01244, EC 3.5.4.2). Catalysed by adenine deaminase: KXJ75_14420.
Hypoxanthine => IMP. IMP + Diphosphate <=> Hypoxanthine + 5-Phospho-alpha-D-ribose 1-diphosphate (R01132, EC 2.4.2.8). Catalysed by hypoxanthine phosphoribosyltransferase: hpt (KXJ75_03945).
GMP => IMP. IMP + Ammonia + NADP+ <=> GMP + NADPH + H+ (R01134, EC 1.7.1.7). Catalysed by GMP reductase: KXJ75_05870.
dGTP => Deoxyguanosine. dGTP + H2O <=> Deoxyguanosine + Triphosphate (R01856, EC 3.1.5.1). Catalysed by dGTPase: dgt (KXJ75_19450).
dGMP => Deoxyguanosine. dGMP + H2O <=> Deoxyguanosine + Orthophosphate (R01968, EC 3.1.3.5, 3.1.3.89). Catalysed by 5'-nucleotidase: KXJ75_10100; 5'-nucleotidase: KXJ75_14425; 5'/3'-nucleotidase: surE; 5'-deoxynucleotidase: yfbR (KXJ75_10775); 5'-nucleotidase / UDP-sugar diphosphatase: ushA.
Deoxyguanosine <=> Guanine. Deoxyguanosine + Orthophosphate <=> Guanine + 2-Deoxy-D-ribose 1-phosphate (R01969, EC 2.4.2.1). Catalysed by purine-nucleoside phosphorylase: xapA; purine-nucleoside phosphorylase: deoD.
Guanine => GMP. GMP + Diphosphate <=> Guanine + 5-Phospho-alpha-D-ribose 1-diphosphate (R01229, EC 2.4.2.22, 2.4.2.8). Catalysed by hypoxanthine phosphoribosyltransferase: hpt; xanthine phosphoribosyltransferase: gpt (KXJ75_04965).
dGMP <=> dGDP. ATP + dGMP <=> ADP + dGDP (R02090, EC 2.7.4.8). Catalysed by guanylate kinase: gmk.
CMP => Cytosine. CMP + H2O <=> Cytosine + D-Ribose 5-phosphate (R00510, EC 3.2.2.10). Catalysed by pyrimidine/purine-5'-nucleotide nucleosidase: ppnN.
Cytosine => Uracil. Cytosine + H2O <=> Uracil + Ammonia (R00974, EC 3.5.4.1). Catalysed by cytosine/creatinine deaminase: KXJ75_24235.
Uracil => UMP. UMP + Diphosphate <=> Uracil + 5-Phospho-alpha-D-ribose 1-diphosphate (R00966, EC 2.4.2.9). Catalysed by uracil phosphoribosyltransferase: upp (KXJ75_15500).
UMP => Uridine. UMP + H2O <=> Uridine + Orthophosphate (R00963, EC 3.1.3.5, 3.1.3.-). Catalysed by 5'-nucleotidase: KXJ75_10100; 5'-nucleotidase: KXJ75_14425; 5'/3'-nucleotidase: surE; pyrimidine 5'-nucleotidase: yjjG (KXJ75_12740); 5'-nucleotidase / UDP-sugar diphosphatase: ushA.
Uridine => UMP. ATP + Uridine <=> ADP + UMP (R00964, EC 2.7.1.48). Catalysed by uridine kinase: udk (KXJ75_11880).
UMP => Uracil. UMP + H2O <=> Uracil + D-Ribose 5-phosphate (R12955, EC 3.2.2.10). Catalysed by pyrimidine/purine-5'-nucleotide nucleosidase: ppnN.
Uridine => UMP. GTP + Uridine <=> GDP + UMP (R00968, EC 2.7.1.48). Catalysed by uridine kinase: udk.
Uridine => Uracil. Uridine + H2O <=> Uracil + D-Ribose (R01080, EC 3.2.2.3, 3.2.2.8). Catalysed by pyrimidine-specific ribonucleoside hydrolase: rihA (KXJ75_07830).
Uridine <=> Uracil. Uridine + Orthophosphate <=> Uracil + alpha-D-Ribose 1-phosphate (R01876, EC 2.4.2.2, 2.4.2.3). Catalysed by uridine phosphorylase: KXJ75_06150, udp (KXJ75_07820); purine/pyrimidine-nucleoside phosphorylase: KXJ75_11440.
CMP => Cytidine. CMP + H2O <=> Cytidine + Orthophosphate (R00511, EC 3.1.3.5, 3.1.3.-). Catalysed by 5'-nucleotidase: KXJ75_10100; 5'-nucleotidase: KXJ75_14425; 5'/3'-nucleotidase: surE; pyrimidine 5'-nucleotidase: yjjG; 5'-nucleotidase / UDP-sugar diphosphatase: ushA.
Cytidine => CMP. ATP + Cytidine <=> ADP + CMP (R00513, EC 2.7.1.48). Catalysed by uridine kinase: udk.
CMP <=> CDP. ATP + CMP <=> ADP + CDP (R00512, EC 2.7.4.25). Catalysed by CMP/dCMP kinase: cmk (KXJ75_13740).
Cytidine => CMP. GTP + Cytidine <=> GDP + CMP (R00517, EC 2.7.1.48). Catalysed by uridine kinase: udk.
Cytidine => Uridine. Cytidine + H2O <=> Uridine + Ammonia (R01878, EC 3.5.4.5). Catalysed by cytidine deaminase: cdd (KXJ75_09905).
Cytidine => Cytosine. Cytidine + H2O <=> Cytosine + D-Ribose (R02137, EC 3.2.2.8). Catalysed by pyrimidine-specific ribonucleoside hydrolase: rihA.
Cytidine <=> Cytosine. Cytidine + Orthophosphate <=> Cytosine + alpha-D-Ribose 1-phosphate (R02296, EC 2.4.2.2). Catalysed by purine/pyrimidine-nucleoside phosphorylase: KXJ75_11440.
dUMP => dUDP. ATP + dUMP <=> ADP + dUDP (R02098, EC 2.7.4.9). Catalysed by dTMP kinase: tmk.
dUMP => Deoxyuridine. dUMP + H2O <=> Deoxyuridine + Orthophosphate (R02102, EC 3.1.3.5, 3.1.3.89, 3.1.3.-). Catalysed by 5'-nucleotidase: KXJ75_10100; 5'-nucleotidase: KXJ75_14425; 5'/3'-nucleotidase: surE; 5'-deoxynucleotidase: yfbR; pyrimidine 5'-nucleotidase: yjjG; 5'-nucleotidase / UDP-sugar diphosphatase: ushA.
Deoxyuridine => dUMP. ATP + Deoxyuridine <=> ADP + dUMP (R02099, EC 2.7.1.21). Catalysed by thymidine kinase: KXJ75_13665.
dCMP => Deoxycytidine. dCMP + H2O <=> Deoxycytidine + Orthophosphate (R01664, EC 3.1.3.5, 3.1.3.89, 3.1.3.-). Catalysed by 5'-nucleotidase: KXJ75_10100; 5'-nucleotidase: KXJ75_14425; 5'/3'-nucleotidase: surE; 5'-deoxynucleotidase: yfbR; pyrimidine 5'-nucleotidase: yjjG; 5'-nucleotidase / UDP-sugar diphosphatase: ushA.
dCMP <=> dCDP. ATP + dCMP <=> ADP + dCDP (R01665, EC 2.7.4.25). Catalysed by CMP/dCMP kinase: cmk.
Deoxycytidine => Deoxyuridine. Deoxycytidine + H2O <=> Deoxyuridine + Ammonia (R02485, EC 3.5.4.5). Catalysed by cytidine deaminase: cdd.
dCTP => dUTP. dCTP + H2O <=> dUTP + Ammonia (R02325, EC 3.5.4.13). Catalysed by dCTP deaminase: dcd (KXJ75_11885).
dTMP => Thymidine. dTMP + H2O <=> Thymidine + Orthophosphate (R01569, EC 3.1.3.5, 3.1.3.89, 3.1.3.-). Catalysed by 5'-nucleotidase: KXJ75_10100; 5'-nucleotidase: KXJ75_14425; 5'/3'-nucleotidase: surE; 5'-deoxynucleotidase: yfbR; pyrimidine 5'-nucleotidase: yjjG; 5'-nucleotidase / UDP-sugar diphosphatase: ushA.
Thymidine => dTMP. ATP + Thymidine <=> ADP + dTMP (R01567, EC 2.7.1.21). Catalysed by thymidine kinase: KXJ75_13665.
dTMP => Thymine. dTMP + H2O <=> Thymine + 2-Deoxy-D-ribose 1-phosphate (R12956, EC 3.2.2.10). Catalysed by pyrimidine/purine-5'-nucleotide nucleosidase: ppnN.
Thymidine <=> Thymine. Thymidine + Orthophosphate <=> Thymine + 2-Deoxy-D-ribose 1-phosphate (R01570, EC 2.4.2.2, 2.4.2.4). Catalysed by thymidine phosphorylase: deoA (KXJ75_21205); purine/pyrimidine-nucleoside phosphorylase: KXJ75_11440.
dTTP => dTMP. dTTP + H2O <=> dTMP + Diphosphate (R11323, EC 3.6.1.9, 3.6.1.-). Catalysed by nucleoside triphosphate diphosphatase: mazG (KXJ75_03615); nucleoside triphosphate pyrophosphatase: KXJ75_01845.
Inosine <=> IMP. ATP + Inosine <=> ADP + IMP (R01131, EC 2.7.1.73). Catalysed by inosine kinase: KXJ75_09725.
Adenosine <=> Adenine. Adenosine + Orthophosphate <=> Adenine + alpha-D-Ribose 1-phosphate (R01561, EC 2.4.2.1). Catalysed by purine-nucleoside phosphorylase: xapA; purine-nucleoside phosphorylase: deoD; purine-nucleoside/S-methyl-5'-thioadenosine phosphorylase / adenosine deaminase: pgeF; purine/pyrimidine-nucleoside phosphorylase: KXJ75_11440.
Xanthine => Xanthosine 5'-phosphate. Xanthosine 5'-phosphate + Diphosphate <=> Xanthine + 5-Phospho-alpha-D-ribose 1-diphosphate (R02142, EC 2.4.2.22, 2.4.2.8). Catalysed by hypoxanthine phosphoribosyltransferase: hpt; xanthine phosphoribosyltransferase: gpt.
Xanthosine 5'-phosphate => Xanthosine. Xanthosine 5'-phosphate + H2O <=> Xanthosine + Orthophosphate (R02719, EC 3.1.3.5). Catalysed by 5'-nucleotidase: KXJ75_10100; 5'-nucleotidase: KXJ75_14425; 5'/3'-nucleotidase: surE; 5'-nucleotidase / UDP-sugar diphosphatase: ushA.
Xanthosine <=> Xanthine. Xanthosine + Orthophosphate <=> Xanthine + alpha-D-Ribose 1-phosphate (R02297, EC 2.4.2.1). Catalysed by purine-nucleoside phosphorylase: xapA; purine-nucleoside phosphorylase: deoD; purine/pyrimidine-nucleoside phosphorylase: KXJ75_11440.
ATP => AMP. ATP + H2O <=> AMP + Diphosphate (R00087, EC 3.6.1.9). Catalysed by nucleoside triphosphate diphosphatase: mazG.
ATP => dATP. ATP + Formate <=> dATP + CO2 + H2O (R11634, EC 1.1.98.6). Catalysed by ribonucleoside-triphosphate reductase (formate): nrdD (KXJ75_17555).
GTP => GMP. GTP + H2O <=> GMP + Diphosphate (R00426, EC 3.6.1.9). Catalysed by nucleoside triphosphate diphosphatase: mazG.
GTP => dGTP. GTP + Formate <=> dGTP + CO2 + H2O (R11633, EC 1.1.98.6). Catalysed by ribonucleoside-triphosphate reductase (formate): nrdD.
UTP => UMP. UTP + H2O <=> UMP + Diphosphate (R00662, EC 3.6.1.9, 3.6.1.-). Catalysed by nucleoside triphosphate diphosphatase: mazG; nucleoside triphosphate pyrophosphatase: KXJ75_01845; UTP pyrophosphatase: KXJ75_10090.
UTP => dUTP. UTP + Formate <=> dUTP + CO2 + H2O (R11635, EC 1.1.98.6). Catalysed by ribonucleoside-triphosphate reductase (formate): nrdD.
CTP => CMP. CTP + H2O <=> CMP + Diphosphate (R00515, EC 3.6.1.9, 3.6.1.-). Catalysed by nucleoside triphosphate diphosphatase: mazG; nucleoside triphosphate pyrophosphatase: KXJ75_01845.
CTP => dCTP. CTP + Formate <=> dCTP + CO2 + H2O (R11636, EC 1.1.98.6). Catalysed by ribonucleoside-triphosphate reductase (formate): nrdD.
Guanosine <=> GMP. ATP + Guanosine <=> ADP + GMP (R01228, EC 2.7.1.73). Catalysed by inosine kinase: KXJ75_09725.
XTP => Xanthosine 5'-phosphate. XTP + H2O <=> Xanthosine 5'-phosphate + Diphosphate (R02720, EC 3.6.1.66). Catalysed by XTP/dITP diphosphohydrolase: rdgB (KXJ75_03755).
dIDP <=> dITP. ATP + dIDP <=> ADP + dITP (R03530, EC 2.7.4.6). Catalysed by nucleoside-diphosphate kinase: ndk.
dITP => 2'-Deoxyinosine 5'-phosphate. dITP + H2O <=> 2'-Deoxyinosine 5'-phosphate + Diphosphate (R03531, EC 3.6.1.66). Catalysed by XTP/dITP diphosphohydrolase: rdgB.
2'-Deoxyinosine 5'-phosphate => Deoxyinosine. 2'-Deoxyinosine 5'-phosphate + H2O <=> Deoxyinosine + Orthophosphate (R12958, EC 3.1.3.5, 3.1.3.89). Catalysed by 5'-nucleotidase: KXJ75_10100; 5'-nucleotidase: KXJ75_14425; 5'/3'-nucleotidase: surE; 5'-deoxynucleotidase: yfbR; 5'-nucleotidase / UDP-sugar diphosphatase: ushA.
Deoxyinosine <=> Hypoxanthine. Deoxyinosine + Orthophosphate <=> Hypoxanthine + 2-Deoxy-D-ribose 1-phosphate (R02748, EC 2.4.2.1). Catalysed by purine-nucleoside phosphorylase: xapA; purine-nucleoside phosphorylase: deoD.
IDP <=> ITP. ATP + IDP <=> ADP + ITP (R00722, EC 2.7.4.6). Catalysed by nucleoside-diphosphate kinase: ndk.
dAMP <=> dADP. ATP + dAMP <=> ADP + dADP (R01547, EC 2.7.4.3). Catalysed by adenylate kinase: adk.
dAMP => Deoxyadenosine. dAMP + H2O <=> Deoxyadenosine + Orthophosphate (R02088, EC 3.1.3.5, 3.1.3.89). Catalysed by 5'-nucleotidase: KXJ75_10100; 5'-nucleotidase: KXJ75_14425; 5'/3'-nucleotidase: surE; 5'-deoxynucleotidase: yfbR; 5'-nucleotidase / UDP-sugar diphosphatase: ushA.
Deoxyadenosine => Deoxyinosine. Deoxyadenosine + H2O <=> Deoxyinosine + Ammonia (R02556, EC 3.5.4.4). Catalysed by adenosine deaminase: add.
Deoxyadenosine <=> Adenine. Deoxyadenosine + Orthophosphate <=> Adenine + 2-Deoxy-D-ribose 1-phosphate (R02557, EC 2.4.2.1). Catalysed by purine-nucleoside phosphorylase: xapA; purine-nucleoside phosphorylase: deoD.

The pathway described above: Nucleotide metabolism - Aeromonas sanarellii
KEGG pathway asaa01232
Class: Pathway map

Modules complete in this genome
Adenine ribonucleotide biosynthesis, IMP => ADP,ATP (M00049)
Guanine ribonucleotide biosynthesis, IMP => GDP,GTP (M00050)
Pyrimidine ribonucleotide biosynthesis, UMP => UDP/UTP,CDP/CTP (M00052)
Deoxyribonucleotide biosynthesis, ADP/GDP/CDP/UDP => dATP/dGTP/dCTP/dUTP (M00053)
Pyrimidine deoxyribonucleotide biosynthesis, UDP => dTTP (M00938)
